Pyrimidine metabolism in Toxoplasma gondii ME49
Subsystem of Eremothecium_SEED_model (BioSystemsUM/merlinv4_paper), a genome-scale metabolic model of Toxoplasma gondii ME49. It holds 33 reactions and 25 genes.
The model file names no subsystems; reactions are grouped by the subsystem or pathway that their identifiers have in BiGG, VMH, KEGG or MetaCyc, so a group may be only a fragment of its pathway.

reaction | equation | compartment | EC | gene rule | PMID
rxn01218_c0: 2'-Deoxycytidine 5'-monophosphate phosphohydrolase | H2O + dCMP => Phosphate + Deoxycytidine | cytosol_0 | 3.1.3.-, 3.1.3.5 | TGME49_239620 or TGME49_216810 | -
rxn01800_c0: Deoxycytidine aminohydrolase | H2O + H+ + Deoxycytidine => NH3 + Deoxyuridine | cytosol_0 | 3.5.4.14, 3.5.4.5 | TGME49_239630 or TGME49_257625 | -
rxn01217_c0: dCMP aminohydrolase | H2O + H+ + dCMP => NH3 + dUMP | cytosol_0 | 3.5.4.12 | TGME49_200430 | -
rxn05059_c0: dCTP aminohydrolase (dUMP-forming) | 2 H2O + dCTP <=> PPi + NH3 + H+ + dUMP | cytosol_0 | 3.5.4.30 | TGME49_239630 | -
rxn01517_c0: ATP dUMP phosphotransferase | ATP + H+ + dUMP <=> ADP + dUDP | cytosol_0 | 2.7.4.4, 2.7.4.9 | TGME49_242730 | -
rxn01678_c0: ATP dUDP phosphotransferase | ATP + dUDP <=> ADP + dUTP | cytosol_0 | 2.7.4.6 | TGME49_295350 | -
rxn01519_c0: dUTP nucleotidohydrolase | H2O + dUTP => PPi + 2 H+ + dUMP | cytosol_0 | 3.6.1.19, 3.6.1.23 | TGME49_233140 | -
rxn01521_c0: 2 Deoxyuridine 5 monophosphate phosphohydrolase | H2O + dUMP => Phosphate + Deoxyuridine | cytosol_0 | 3.1.3.5 | TGME49_239620 or TGME49_216810 | -
rxn01520_c0: 5,10-Methylenetetrahydrofolate:dUMP C-methyltransferase | 5-10-Methylenetetrahydrofolate + dUMP <=> dTMP + Dihydrofolate | cytosol_0 | 2.1.1.45 | TGME49_249180 | -
rxn01145_c0: Thymidylate 5'-phosphohydrolase | H2O + dTMP => Phosphate + Thymidine | cytosol_0 | 3.1.3.35, 3.1.3.5 | TGME49_239620 or TGME49_216810 | -
rxn01513_c0: ATP:dTMP phosphotransferase | ATP + H+ + dTMP <=> ADP + dTDP | cytosol_0 | 2.7.4.12, 2.7.4.13, 2.7.4.9 | TGME49_306970 | -
rxn01512_c0: ATP dTDP phosphotransferase | ATP + dTDP <=> ADP + TTP | cytosol_0 | 2.7.4.6 | TGME49_295350 | -
rxn04464_c0: 5 10 methylenetetrahydrofolate NADPH dUMP C methyltransferase | Tetrahydrofolate + dTMP + H+ + FAD => 5-10-Methylenetetrahydrofolate + FADH2 + dUMP | cytosol_0 | 2.1.1.148 | unknown gene | -
rxn01362_c0: Orotidine 5 phosphate diphosphate phospho alpha D ribosyl transferase | PRPP + Orotate => PPi + H+ + Orotidylic acid | cytosol_0 | 2.4.2.10 | TGME49_259660 | -
rxn00710_c0: orotidine 5 phosphate carboxy lyase UMP forming | H+ + Orotidylic acid => CO2 + UMP | cytosol_0 | 4.1.1.23 | TGME49_259690 | -
rxn00708_c0: Uridine 5'-monophosphate phosphohydrolase | H2O + UMP => Phosphate + Uridine | cytosol_0 | 3.1.3.5 | TGME49_239620 or TGME49_216810 | -
rxn00119_c0: ATP UMP phosphotransferase | ATP + H+ + UMP <=> ADP + UDP | cytosol_0 | 2.7.4.14, 2.7.4.22, 2.7.4.4 | (TGME49_224900 or TGME49_281970 or TGME49_288320) or TGME49_242730 | -
rxn01465_c0: (S)-Dihydroorotate amidohydrolase | H2O + S-Dihydroorotate <=> H+ + N-Carbamoyl-L-aspartate | cytosol_0 | 3.5.2.3 | TGME49_293610 | -
rxn00363_c0: Cytidine-5'-monophosphate phosphohydrolase | H2O + CMP => Phosphate + Cytidine | cytosol_0 | 3.1.3.5, 3.1.3.91 | TGME49_239620 or TGME49_216810 | -
rxn01368_c0: Cytidine aminohydrolase | H2O + H+ + Cytidine => NH3 + Uridine | cytosol_0 | 3.5.4.5 | TGME49_239630 or TGME49_257625 | -
rxn00776_c0: uracil hydro lyase adding D ribose 5 phosphatepseudouridine 5 phosphate forming | Uracil + ribose-5-phosphate => H2O + Pseudouridine 5'-phosphate | cytosol_0 | 3.2.-.-, 4.2.1.70 | (unknown gene and TGME49_220212) or unknown genes and TGME49_298980) | -
rxn00711_c0: UMP diphosphate phospho alpha D ribosyltransferase | Uracil + PRPP => PPi + H+ + UMP | cytosol_0 | 2.4.2.9 | TGME49_312480 and unknown gene | -
rxn00414_c0: hydrogen carbonate L glutamine amido ligase ADP forming carbamate phosphorylating | H2O + 2 ATP + L-Glutamine + H2CO3 => 2 ADP + Phosphate + L-Glutamate + 2 H+ + Carbamoylphosphate | cytosol_0 | 6.3.5.5 | unknown gene and TGME49_215260 | -
rxn01018_c0: Carbamoyl-phosphate:L-aspartate carbamoyltransferase | L-Aspartate + Carbamoylphosphate => Phosphate + H+ + N-Carbamoyl-L-aspartate | cytosol_0 | 2.1.3.2 | TGME49_291640 | -
rxn01626_c0: 5,6-Dihydrouracil amidohydrolase | H2O + Hydrouracil => H+ + 3-Ureidopropanoate | cytosol_0 | 3.5.2.2 | TGME49_288840 | -
rxn06076_c0: 2'-Deoxycytidine diphosphate:oxidized-thioredoxin 2'-oxidoreductase | CDP + trdrd => H2O + dCDP + trdox | cytosol_0 | 1.17.4.1 | TGME49_207060 or TGME49_294640 | -
rxn01673_c0: ATP dCDP phosphotransferase | ATP + dCDP <=> ADP + dCTP | cytosol_0 | 2.7.4.6 | TGME49_295350 | -
rxn00409_c0: ATP CDP phosphotransferase | ATP + CDP <=> ADP + CTP | cytosol_0 | 2.7.4.6 | TGME49_295350 | -
rxn00410_c0: UTP:ammonia ligase(ADP-forming) | ATP + NH3 + UTP <=> ADP + Phosphate + CTP + 2 H+ | cytosol_0 | 6.3.4.2 | TGME49_299210 | -
rxn02190_c0: 5,6-Dihydrothymine amidohydrolase | H2O + Dihydrothymine => H+ + 3-Ureidoisobutyrate | cytosol_0 | 3.5.2.2 | TGME49_288840 | -
rxn06075_c0: 2 Deoxyuridine 5 diphosphate oxidized thioredoxin 2 oxidoreductase | UDP + trdrd => H2O + dUDP + trdox | cytosol_0 | 1.17.4.1 | TGME49_207060 or TGME49_294640 | -
rxn00117_c0: ATP UDP phosphotransferase | ATP + UDP <=> ADP + UTP | cytosol_0 | 2.7.4.6 | TGME49_295350 | -
rxn00412_c0: UTP L glutamine amido ligase ADP forming | H2O + ATP + L-Glutamine + UTP => ADP + Phosphate + L-Glutamate + CTP + 2 H+ | cytosol_0 | 6.3.4.2 | TGME49_299210 | -

Genes: TGME49_295350, TGME49_239620, TGME49_216810, TGME49_259690, TGME49_200430, TGME49_259660, TGME49_293610, TGME49_220212, TGME49_298980, TGME49_312480, TGME49_299210, TGME49_291640, TGME49_215260, TGME49_239630, TGME49_242730, TGME49_257625, TGME49_288840, TGME49_207060, TGME49_294640, TGME49_224900, TGME49_281970, TGME49_288320, TGME49_233140, TGME49_306970, TGME49_249180